One subsystem of Path2Models BMID000000141069, a genome-scale metabolic model of Salmonella enterica subsp. arizonae serovar 62:z4,z23:- str. RSK2980: 8 reactions and 8 genes.
The model assigns no subsystems; reactions are grouped by the KEGG pathway of their KEGG reaction, so a group may be only a fragment of its pathway. Arrows are two-way because the pipeline did not curate directions.

reaction | equation | compartment | EC | gene rule | PMID
(S)-3-Hydroxybutanoyl-CoA hydro-lyase | H2O + crotonoyl-CoA(4-) <=> (S)-3-hydroxybutanoyl-CoA(4-) | intracellular | 4.2.1.-, 4.2.1.116, 4.2.1.17, 4.2.1.55 | SARI_00511 or SARI_03676 | -
(S)-3-Hydroxybutanoyl-CoA:NAD+ oxidoreductase | H(+) + NADH(2-) + acetoacetyl-CoA(4-) <=> (S)-3-hydroxybutanoyl-CoA(4-) + NAD(+) | intracellular | 1.1.1.157, 1.1.1.211, 1.1.1.35 | SARI_00511 or SARI_03676 | -
2-oxoadipate dehydrogenase complex | CoA + 2-oxoadipate(2-) + NAD(+) <=> NADH(2-) + CO(2) + glutaryl-CoA(5-) | intracellular | 1.2.1.52, 1.2.4.2, 1.8.1.4, 2.3.1.61 | SARI_02212 | -
3-(indol-3-yl)pyruvate carboxy-lyase [(2-indol-3-yl)acetaldehyde-forming] | H(+) + 3-(indol-3-yl)pyruvate <=> CO(2) + indole-3-acetaldehyde | intracellular | 4.1.1.43, 4.1.1.74 | SARI_00479 | -
Acetyl-CoA:acetyl-CoA C-acetyltransferase | CoA + acetoacetyl-CoA(4-) <=> 2 acetyl-CoA(4-) | intracellular | 2.3.1.16, 2.3.1.9 | SARI_04635 | -
R02670 | 2 H(+) + 2 hydrogen peroxide + 2 superoxide + Cinnavalininate <=> 2 3-hydroxyanthranilate + 4 dioxygen | intracellular | 1.11.1.21, 1.11.1.6 | SARI_03550 | -
R04293 | H2O + quinolinate(2-) <=> cis,cis-2-amino-3-(3-oxoprop-1-enyl)but-2-enedioate | intracellular | - | - | -
L-Tryptophan:2-oxoglutarate aminotransferase | 2-oxoglutarate + L-tryptophan zwitterion <=> 3-(indol-3-yl)pyruvate + L-glutamate | intracellular | 2.6.1.27 | MetaCyc_GH9O_2512_MONOMER or MetaCyc_GH9O_5222_MONOMER | -

Subsystem: Tryptophan metabolism